Oxidative Phosphorylation in an organism or community that the file does not name
Subsystem of 1101 (emmaatlls/git_repository_emma), a genome-scale metabolic model of an organism or community that the file does not name. It holds 34 reactions and 51 genes.
The model file names no subsystems; reactions are grouped by the subsystem or pathway that their identifiers have in BiGG, VMH, KEGG or MetaCyc, so a group may be only a fragment of its pathway.

1. ATP synthase (four protons for one ATP) (periplasm), EC 3.6.3.14
   ADP [cytosol] + 4 H+ [periplasm] + Phosphate [cytosol] <-> ATP [cytosol] + H2O [cytosol] + 3 H+ [cytosol]
   Genes: HAOEBK_05578
   MetaNetX MNXR96136

2. CYO1b
   2 Ferrocytochrome c C42H53FeN8O6S2 + 0.5 O2 -> 2 Ferricytochrome c C42H52FeN8O6S2 + H2O  (cytosol)
   Genes: HAOEBK_02908
   MetaNetX MNXR96966

3. Cytochrome oxidase bd (ubiquinol-8: 2 protons)
   2 H+ [cytosol] + 0.5 O2 [cytosol] + Ubiquinol-8 [cytosol] -> H2O [cytosol] + 2 H+ [extracellular space] + Ubiquinone-8 [cytosol]
   Genes: HAOEBK_04881 or (HAOEBK_02407 and HAOEBK_02408 and HAOEBK_04881)
   MetaNetX MNXR97031

4. Cytochrome oxidase bd (ubiquinol-8: 2 protons) (periplasm)
   2 H+ [cytosol] + 0.5 O2 [cytosol] + Ubiquinol-8 [cytosol] -> H2O [cytosol] + 2 H+ [periplasm] + Ubiquinone-8 [cytosol]
   Genes: HAOEBK_02407 and HAOEBK_02408
   MetaNetX MNXR97031

5. Cytochrome oxidase bo3 (ubiquinol-8: 4 protons) (periplasm)
   4 H+ [cytosol] + 0.5 O2 [cytosol] + Ubiquinol-8 [cytosol] -> H2O [cytosol] + 4 H+ [periplasm] + Ubiquinone-8 [cytosol]
   Genes: (HAOEBK_04880 and HAOEBK_04881) or (HAOEBK_04880 and HAOEBK_04881 and HAOEBK_04882) or (HAOEBK_04879 and HAOEBK_04880 and HAOEBK_04881 and HAOEBK_04882)
   MetaNetX MNXR97036

6. Cytochrome c oxidase aa3  2 protons1 electron    periplasm
   2 Ferrocytochrome c C42H53FeN8O6S2 [cytosol] + 2 H+ [cytosol] + 0.5 O2 [cytosol] -> 2 Ferricytochrome c C42H52FeN8O6S2 [cytosol] + H2O [cytosol] + 2 H+ [periplasm]
   Genes: HAOEBK_02906

7. Cytochrome c oxidase bb3  05 protons1 electron    periplasm
   2 Ferrocytochrome c C42H53FeN8O6S2 [cytosol] + H+ [cytosol] + 0.5 O2 [cytosol] -> 2 Ferricytochrome c C42H52FeN8O6S2 [cytosol] + H2O [cytosol] + H+ [periplasm]
   Genes: HAOEBK_04228 and HAOEBK_04230 and HAOEBK_04231

8. Glycerol-3-phosphate dehydrogenase (ubiquinone-8)
   Glycerol 3-phosphate + Ubiquinone-8 -> Dihydroxyacetone phosphate + Ubiquinol-8  (cytosol)
   Genes: HAOEBK_05381
   Rhea 28751, 28752; MetaNetX MNXR99880

9. Glucose dehydrogenase (ubiquinone-8 as acceptor) (periplasm)
   D-Glucose [periplasm] + H2O [periplasm] + Ubiquinone-8 [cytosol] -> D-Gluconate [periplasm] + H+ [periplasm] + Ubiquinol-8 [cytosol]
   Genes: HAOEBK_02379 or HAOEBK_03071
   MetaNetX MNXR100177

10. D-lactate dehydrogenase
   D-Lactate + Ubiquinone-8 -> Pyruvate + Ubiquinol-8  (cytosol)
   Genes: HAOEBK_00330 or (HAOEBK_02758 and HAOEBK_02759 and HAOEBK_02760)
   Rhea 29079, 29080; MetaNetX MNXR101039

11. L-Lactate dehydrogenase (ubiquinone), EC 1.1.2.3
   L-Lactate + Ubiquinone-8 -> Pyruvate + Ubiquinol-8  (cytosol)
   Genes: HAOEBK_00088
   MetaNetX MNXR101273

12. NADH dehydrogenase (ubiquinone-8 & 3 protons) (periplasm), EC 1.6.5.3
   4 H+ [cytosol] + Nicotinamide adenine dinucleotide - reduced [cytosol] + Ubiquinone-8 [cytosol] -> 3 H+ [periplasm] + Nicotinamide adenine dinucleotide [cytosol] + Ubiquinol-8 [cytosol]
   Genes: HAOEBK_03479
   MetaNetX MNXR101864

13. NADH dehydrogenase (demethylmenaquinone-8 & 3 protons) (periplasm), EC 1.6.5.3
   2-Demethylmenaquinone 8 [cytosol] + 4 H+ [cytosol] + Nicotinamide adenine dinucleotide - reduced [cytosol] -> 2-Demethylmenaquinol 8 [cytosol] + 3 H+ [periplasm] + Nicotinamide adenine dinucleotide [cytosol]
   Genes: HAOEBK_03479
   MetaNetX MNXR101866

14. NADH dehydrogenase (ubiquinone-8 )
   H+ + Nicotinamide adenine dinucleotide - reduced + Ubiquinone-8 -> Nicotinamide adenine dinucleotide + Ubiquinol-8  (cytosol)
   Genes: HAOEBK_02130 or HAOEBK_03481 or HAOEBK_03485 or HAOEBK_03625 or HAOEBK_04108 or HAOEBK_04575 or HAOEBK_04982 or (HAOEBK_03481 and HAOEBK_04336)
   Rhea 29107, 29108; MetaNetX MNXR101872

15. NADH dehydrogenase (demethylmenaquinone-8 & 0 protons)
   2-Demethylmenaquinone 8 + H+ + Nicotinamide adenine dinucleotide - reduced -> 2-Demethylmenaquinol 8 + Nicotinamide adenine dinucleotide  (cytosol)
   Genes: HAOEBK_03479 or HAOEBK_03481 or HAOEBK_03625 or HAOEBK_04108 or HAOEBK_04982 or (HAOEBK_03481 and HAOEBK_04336)
   Rhea 30507, 30508; MetaNetX MNXR101876

16. NADPH Quinone Reductase (Ubiquinone-8)
   H+ + Nicotinamide adenine dinucleotide phosphate - reduced + Ubiquinone-8 -> Nicotinamide adenine dinucleotide phosphate + Ubiquinol-8  (cytosol)
   Genes: HAOEBK_02130 or HAOEBK_03814
   Rhea 29111, 29112; MetaNetX MNXR101891

17. NAD transhydrogenase, EC 1.6.1.1, 1.6.1.2, 1.6.1.3
   Nicotinamide adenine dinucleotide + Nicotinamide adenine dinucleotide phosphate - reduced -> Nicotinamide adenine dinucleotide - reduced + Nicotinamide adenine dinucleotide phosphate  (cytosol)
   Genes: HAOEBK_03769 or HAOEBK_05184 or (HAOEBK_05183 and HAOEBK_05185)
   Rhea 11692, 11693; KEGG R00112; MetaNetX MNXR101898

18. Polyphosphate kinase
   ATP + Phosphate -> ADP + Diphosphate  (cytosol)
   Genes: HAOEBK_03362 or HAOEBK_04098

19. Polyphosphate kinase
   ATP + Diphosphate -> ADP + Inorganic triphosphate  (cytosol)
   Genes: HAOEBK_03362 or HAOEBK_04098

20. Quinol monooxygenase (Ubiquinol-8)
   2 O2 + Ubiquinol-8 -> 2 H+ + 2 Superoxide anion + Ubiquinone-8  (cytosol)
   Rhea 29175, 29176; MetaNetX MNXR103392

21. Succinate dehyrdogenase
   Flavin adenine dinucleotide reduced + Ubiquinone-8 -> Flavin adenine dinucleotide oxidized + Ubiquinol-8  (cytosol)
   Genes: HAOEBK_00476 and HAOEBK_03181 and HAOEBK_05538
   MetaNetX MNXR104630

22. Succinate dehydrogenase (irreversible)
   Ubiquinone-8 + Succinate -> Fumarate + Ubiquinol-8  (cytosol)
   Genes: HAOEBK_05605
   Rhea 29187, 29188; MetaNetX MNXR99641

23. NAD(P) transhydrogenase (periplasm), EC 1.6.1.1
   2 H+ [periplasm] + Nicotinamide adenine dinucleotide - reduced [cytosol] + Nicotinamide adenine dinucleotide phosphate [cytosol] -> 2 H+ [cytosol] + Nicotinamide adenine dinucleotide [cytosol] + Nicotinamide adenine dinucleotide phosphate - reduced [cytosol]
   Genes: HAOEBK_05184 or (HAOEBK_05183 and HAOEBK_05185)
   MetaNetX MNXR104805

24. Thioredoxin reductase (NADPH), EC 1.6.4.5, 1.8.1.9
   H+ + Nicotinamide adenine dinucleotide phosphate - reduced + Oxidized thioredoxin -> Nicotinamide adenine dinucleotide phosphate + Reduced thioredoxin  (cytosol)
   Genes: HAOEBK_03533 or HAOEBK_04127 or HAOEBK_04678 or HAOEBK_05531 or HAOEBK_05693 or (HAOEBK_04678 and HAOEBK_05900)
   KEGG R02016; MetaNetX MNXR104766

25. Crotonobetainyl-CoA: carnitine CoA transferase, EC 2.8.3.21
   L-Carnitine + Crotonobetainyl-CoA <-> L-Carnitinyl-CoA + Crotonobetaine  (cytosol)
   Rhea 28526, 28527; KEGG R10643; MetaNetX MNXR96899

26. Carnityl-CoA dehydratse, EC 4.2.1.149
   L-Carnitinyl-CoA <-> Crotonobetainyl-CoA + H2O  (cytosol)
   Genes: HAOEBK_04546
   Rhea 28338, 28339; KEGG R10675; MetaNetX MNXR96900

27. Cytochrome oxidase bd (menaquinol-8: 2 protons) (periplasm)
   2 H+ [cytosol] + Menaquinol 8 [cytosol] + 0.5 O2 [cytosol] -> H2O [cytosol] + 2 H+ [periplasm] + Menaquinone 8 [cytosol]
   Genes: HAOEBK_06105
   MetaNetX MNXR97032

28. Glycerol-3-phosphate dehydrogenase (menaquinone-8)
   Glycerol 3-phosphate + Menaquinone 8 -> Dihydroxyacetone phosphate + Menaquinol 8  (cytosol)
   Genes: HAOEBK_05381
   Rhea 29223, 29224; MetaNetX MNXR99881

29. Nitrate reductase (Menaquinol-8)
   2 H+ [cytosol] + Menaquinol 8 [cytosol] + Nitrate [cytosol] -> H2O [cytosol] + 2 H+ [extracellular space] + Menaquinone 8 [cytosol] + Nitrite [cytosol]
   Genes: HAOEBK_00879
   Rhea 29139, 29140; MetaNetX MNXR101988

30. L-Lactate dehydrogenase (menaquinone), EC 1.1.2.3
   L-Lactate + Menaquinone 8 -> Menaquinol 8 + Pyruvate  (cytosol)
   Genes: HAOEBK_00088
   MetaNetX MNXR101275

31. NADH dehydrogenase (menaquinone-8 & 0 protons)
   H+ + Menaquinone 8 + Nicotinamide adenine dinucleotide - reduced -> Menaquinol 8 + Nicotinamide adenine dinucleotide  (cytosol)
   Genes: HAOEBK_03479 or HAOEBK_03481 or HAOEBK_03625 or HAOEBK_04108 or HAOEBK_04982 or (HAOEBK_03481 and HAOEBK_04336)
   Rhea 29243, 29244; MetaNetX MNXR101863

32. NADH dehydrogenase (menaquinone-8 & 3 protons) (periplasm), EC 1.6.5.3
   4 H+ [cytosol] + Menaquinone 8 [cytosol] + Nicotinamide adenine dinucleotide - reduced [cytosol] -> 3 H+ [periplasm] + Menaquinol 8 [cytosol] + Nicotinamide adenine dinucleotide [cytosol]
   Genes: HAOEBK_03479
   MetaNetX MNXR101865

33. NADPH Quinone Reductase (Menaquinone-8)
   H+ + Menaquinone 8 + Nicotinamide adenine dinucleotide phosphate - reduced -> Menaquinol 8 + Nicotinamide adenine dinucleotide phosphate  (cytosol)
   Genes: HAOEBK_04108
   Rhea 29115, 29116; MetaNetX MNXR101892

34. Nitrite Reductase (NADH), EC 1.7.1.15, 1.7.1.4
   5 H+ + 3 Nicotinamide adenine dinucleotide - reduced + Nitrite -> 2 H2O + 3 Nicotinamide adenine dinucleotide + Ammonium  (cytosol)
   Genes: HAOEBK_00881 or (HAOEBK_00880 and HAOEBK_00881)
   Rhea 24628, 24629; KEGG R00787; MetaNetX MNXR102062